Methane metabolism in Riemerella anatipestifer (strain ATCC 11845 / DSM 15868 / JCM 9532 / NCTC 11014)
Subsystem of Path2Models BMID000000141249, a genome-scale metabolic model of Riemerella anatipestifer (strain ATCC 11845 / DSM 15868 / JCM 9532 / NCTC 11014). It holds 18 reactions and 22 genes.
The model assigns no subsystems; reactions are grouped by the KEGG pathway of their KEGG reaction, so a group may be only a fragment of its pathway. Arrows are two-way because the pipeline did not curate directions.

- D-fructofuranose 1,6-bisphosphate(4-) <-> D-glyceraldehyde 3-phosphate + glycerone phosphate in the intracellular. D-fructose-1,6-bisphosphate D-glyceraldehyde-3-phosphate-lyase (glycerone-phosphate-forming) (EC 4.1.2.13), encoded by fbaA [Riean_0927]. KEGG R01068, R01070.
- H(+) + D-fructofuranose 1,6-bisphosphate(4-) + ADP <-> ATP + beta-D-fructofuranose 6-phosphate(2-) in the intracellular. ATP:D-fructose-6-phosphate 1-phosphotransferase (EC 2.7.1.11), encoded by pfkA [Riean_0595] or fbp [Riean_0618]. KEGG R00756, R04779.
- H2O + D-fructofuranose 1,6-bisphosphate(4-) <-> beta-D-fructofuranose 6-phosphate(2-) + phosphate in the intracellular. D-Fructose-1,6-bisphosphate 1-phosphohydrolase (EC 3.1.3.11), encoded by fbp [Riean_0618] or pfkA [Riean_0595]. KEGG R00762, R04780.
- diphosphate(3-) + AMP + acetyl-CoA(4-) <-> CoA + acetate + ATP in the intracellular. Acetate:CoA ligase (AMP-forming) (EC 6.2.1.1), encoded by acs [Riean_0309]. KEGG R00235.
- H(+) + NADH(2-) + oxaloacetate <-> NAD(+) + (S)-malate in the intracellular. (S)-malate:NAD+ oxidoreductase (EC 1.1.1.299, 1.1.1.37, 1.1.1.38), encoded by RIEAN_RS03150 [Riean_0627]. KEGG R00342.
- H(+) + NADH(2-) + 3-phospho-hydroxypyruvate <-> 3-phospho-D-glycerate + NAD(+) in the intracellular. 3-Phospho-D-glycerate:NAD+ 2-oxidoreductase (EC 1.1.1.95), encoded by RIEAN_RS00720 [Riean_0149] or RIEAN_RS08015 [Riean_1573]. KEGG R01513.
- 3-phospho-D-glycerate <-> 2-phospho-D-glycerate in the intracellular. 2-Phospho-D-glycerate 2,3-phosphomutase (EC 5.4.2.1, 5.4.2.4), encoded by gpmI [Riean_0163]. KEGG R01518.
- H2O + phosphoenolpyruvate <-> 2-phospho-D-glycerate in the intracellular. 2-phospho-D-glycerate hydro-lyase (phosphoenolpyruvate-forming) (EC 4.2.1.11), encoded by eno [Riean_0874]. KEGG R00658.
- H(+) + NADH(2-) + formaldehyde <-> methanol + NAD(+) in the intracellular. methanol:NAD+ oxidoreductase (EC 1.1.1.244), encoded by RIEAN_RS00195 [Riean_0041] or katG [Riean_1381] or RIEAN_RS07210 [Riean_1424]. KEGG R00605.
- hydrogen peroxide + formaldehyde <-> methanol + dioxygen in the intracellular. Methanol:oxygen oxidereductase (EC 1.1.3.13), encoded by RIEAN_RS00195 [Riean_0041] or katG [Riean_1381] or RIEAN_RS07210 [Riean_1424]. KEGG R00608.
- 2 H(+) + 2 ferrocytochrome c + formaldehyde <-> methanol + 2 ferricytochrome c in the intracellular. methanol:ferricytochrome-c oxidoreductase (EC 1.1.2.7), encoded by RIEAN_RS00195 [Riean_0041] or katG [Riean_1381] or RIEAN_RS07210 [Riean_1424]. KEGG R01146.
- 2-oxoglutarate + O-phospho-L-serine <-> 3-phospho-hydroxypyruvate + L-glutamate in the intracellular. 3-Phosphoserine:2-oxoglutarate aminotransferase (EC 2.6.1.52), encoded by serC [Riean_0150]. KEGG R04173.
- H(+) + oxaloacetate + phosphate <-> CO(2) + H2O + phosphoenolpyruvate in the intracellular. phosphate:oxaloacetate carboxy-lyase (adding phosphate;phosphoenolpyruvate-forming) (EC 4.1.1.31), encoded by RIEAN_RS01615 [Riean_0331] or pckA [Riean_1106]. KEGG R00345.
- H(+) + CO(2) + reduced ferredoxin + acetyl-CoA(4-) <-> CoA + oxidized ferredoxin + pyruvate in the intracellular. pyruvate:ferredoxin 2-oxidoreductase (CoA-acetylating) (EC 1.2.7.-, 1.2.7.1), encoded by lpdA [Riean_0476] or RIEAN_RS02960 [Riean_0589] or lpdA [Riean_0665] or RIEAN_RS08845 [Riean_1740] or pdhA [Riean_1741]. KEGG R01196.
- H2O + pyruvate + ATP <-> 2 H(+) + AMP + phosphoenolpyruvate + phosphate in the intracellular. ATP:pyruvate,water phosphotransferase (EC 2.7.9.2), encoded by pyk [Riean_0978]. KEGG R00199.
- (6R)-5,10-methylenetetrahydrofolate + H2O + glycine <-> L-serine + (6S)-5,6,7,8-tetrahydrofolate in the intracellular. 5,10-Methylenetetrahydrofolate:glycine hydroxymethyltransferase (EC 2.1.2.1), encoded by glyA [Riean_0763] or gcvT [Riean_0162]. KEGG R00945.
- H2O + glycine + 5,10-methylenetetrahydromethanopterin(3-) <-> L-serine + 5,6,7,8-tetrahydromethanopterin(3-) in the intracellular. 5,10-methylenetetrahydromethanopterin:glycine hydroxymethyltransferase (EC 2.1.2.-, 2.1.2.1), encoded by glyA [Riean_0763]. KEGG R09099.
- L-serine + glyoxylate <-> glycine + 3-hydroxypyruvate in the intracellular. L-Serine:glyoxylate aminotransferase (EC 2.6.1.45), encoded by glyA [Riean_0763]. KEGG R00588.